metaCycRxns (SysBioChalmers/RAVEN): indole-3-acetate activation II
Organism: an organism or community that the file does not name
5 reactions.

- 5-O-(Indol-3-ylacetyl-myo-inositol) D-galactoside + H2O → Indole-3-acetyl-myo-inositol + Galactose. RXN-3167, no gene assigned. PMID 11539040.
- Indole-3-acetyl-myo-inositol + H2O → Indoleacetate + L-Inositol + H+. RXN-3166, no gene assigned. PMID 11539037.
- Indole-3-acetyl-beta-1-D-glucose + H2O → D-Glucose + Indoleacetate + H+. RXN-3165, no gene assigned. PMID 11537480.
- 4-O-(indol-3-ylacetyl)-beta-D-glucose + H2O → D-Glucose + Indoleacetate + H+. RXN-3164, no gene assigned. PMID 11537480.
- 6-O-(indol-3-ylacetyl)-beta-D-glucose + H2O → D-Glucose + Indoleacetate + H+. RXN-3163, no gene assigned. PMID 11537480.